Model Exported from COBRA Toolbox (pwendering/COMMIT): Reactions with no subsystem (part 2 of 7)
Organism: an organism or community that the file does not name
1633 reactions and 754 genes.

217. MNXR99416_c
   8 H+ + Acetyl-CoA + 3 Malonyl-CoA + 6 NADPH => 4 CoA + 3 CO2 + 2 H2O + 6 NADP+ + Octanoate (n-C8:0)  (cytosol)
   Genes: Soil763|Soil763.peg.1200

218. MNXR95148_c
   ATP + Octanoate (n-C8:0) + Acyl carrier protein => Diphosphate + AMP + Octanoyl-ACP (n-C8:0ACP)  (cytosol)
   Genes: Soil763|Soil763.peg.874

219. MNXR99205_c
   CoA + ATP + Octanoate (n-C8:0) => Diphosphate + AMP + Octanoyl-CoA (n-C8:0CoA)  (cytosol)
   Genes: Soil763|Soil763.peg.1845 or Soil763|Soil763.peg.908

220. MNXR95304_c
   FAD + Octanoyl-CoA (n-C8:0CoA) <=> FADH2 + Trans-Oct-2-enoyl-CoA  (cytosol)
   Genes: Soil763|Soil763.peg.1898

221. MNXR95310_c
   H+ + NADH + Trans-Oct-2-enoyl-CoA => Octanoyl-CoA (n-C8:0CoA) + NAD+  (cytosol)
   Genes: Soil763|Soil763.peg.2382

222. MNXR99140_c
   H2O + Octanoyl-CoA (n-C8:0CoA) => H+ + CoA + Octanoate (n-C8:0)  (cytosol)
   Genes: Soil763|Soil763.peg.1906

223. MNXR138455_c
   Acetyl-CoA + D-Glucosamine 1-phosphate => H+ + CoA + N-Acetyl-D-glucosamine 1-phosphate  (cytosol)
   Genes: Soil763|Soil763.peg.1542 or Soil763|Soil763.peg.2806

224. MNXR137995_c
   N-Acetyl-D-glucosamine 6-phosphate <=> N-Acetyl-D-glucosamine 1-phosphate  (cytosol)
   Genes: Soil763|Soil763.peg.1309

225. MNXR138899_c
   H+ + UTP + N-Acetyl-D-glucosamine 1-phosphate => Diphosphate + UDP-N-acetyl-D-glucosamine  (cytosol)
   Genes: Soil763|Soil763.peg.1542 or Soil763|Soil763.peg.2806

226. MNXR105025_c
   H2O + UDP-N-acetyl-D-glucosamine => H+ + UDP + N-Acetyl-D-mannosamine  (cytosol)
   Genes: Soil763|Soil763.peg.1546

227. MNXR95805_c
   N-Acetyl-D-mannosamine + ATP => H+ + N-Acetyl-D-mannosamine 6-phosphate + ADP  (cytosol)

228. MNXR95804_c
   N-Acetyl-D-mannosamine 6-phosphate <=> N-Acetyl-D-glucosamine 6-phosphate  (cytosol)

229. MNXR95528_c
   H2O + N-Acetyl-D-glucosamine 6-phosphate => Acetate + D-Glucosamine 6-phosphate  (cytosol)
   Genes: Soil763|Soil763.peg.1723

230. MNXR95193_c
   Acetoacetate + Acetyl-CoA <=> Acetoacetyl-CoA + Acetate  (cytosol)
   Genes: Soil763|Soil763.peg.2942 or Soil763|Soil763.peg.201 or Soil763|Soil763.peg.200 or Soil763|Soil763.peg.611

231. MNXR95194_c_2
   CoA + Acetoacetyl-CoA => 2 Acetyl-CoA  (cytosol)
   Genes: Soil763|Soil763.peg.2418 or Soil763|Soil763.peg.2623

232. MNXR100751_c
   Hexanoate (n-C6:0) + Acetyl-CoA => Hexanoyl-CoA (n-C6:0CoA) + Acetate  (cytosol)
   Genes: Soil763|Soil763.peg.201 and Soil763|Soil763.peg.611

233. MNXR95303_c
   Hexanoyl-CoA (n-C6:0CoA) + FAD <=> FADH2 + Trans-Hex-2-enoyl-CoA  (cytosol)
   Genes: Soil763|Soil763.peg.1898

234. MNXR95308_c
   H+ + NADH + Trans-Hex-2-enoyl-CoA => Hexanoyl-CoA (n-C6:0CoA) + NAD+  (cytosol)
   Genes: Soil763|Soil763.peg.1898

235. MNXR99139_c
   Hexanoyl-CoA (n-C6:0CoA) + H2O => H+ + CoA + Hexanoate (n-C6:0)  (cytosol)
   Genes: Soil763|Soil763.peg.1906

236. MNXR118551_c
   CoA + Hexanoate (n-C6:0) + ATP => Diphosphate + AMP + Hexanoyl CoA  (cytosol)
   Genes: Soil763|Soil763.peg.2999

237. MNXR117632_c
   H+ + NADH + Trans-Hex-2-enoyl-CoA => Hexanoyl CoA + NAD+  (cytosol)
   Genes: Soil763|Soil763.peg.2382

238. MNXR95415_c
   Thiosulfate + O-Acetyl-L-serine <=> H+ + S-Sulfo-L-cysteine + Acetate  (cytosol)
   Genes: Soil763|Soil763.peg.1175 or Soil763|Soil763.peg.1886

239. MNXR139782_c
   O-Acetyl-L-serine + L-Homocysteine <=> H+ + Acetate + L-Cystathionine  (cytosol)
   Genes: Soil763|Soil763.peg.1175 or Soil763|Soil763.peg.1886

240. MNXR105307_c
   Acetate + ATP <=> Diphosphate + acetyl AMP  (cytosol)
   Genes: Soil763|Soil763.peg.990 or Soil763|Soil763.peg.174 or Soil763|Soil763.peg.192

241. MNXR105304_c
   CoA + acetyl AMP <=> AMP + Acetyl-CoA  (cytosol)
   Genes: Soil763|Soil763.peg.990 or Soil763|Soil763.peg.174 or Soil763|Soil763.peg.192

242. MNXR100879_c
   H2O + Acetyl-CoA + 3-Methyl-2-oxobutanoate => H+ + CoA + 3-Carboxy-3-hydroxy-4-methylpentanoate  (cytosol)
   Genes: Soil763|Soil763.peg.2318

243. MNXR100826_c
   2-Isopropylmaleate + H2O <=> 3-Carboxy-3-hydroxy-4-methylpentanoate  (cytosol)
   Genes: Soil763|Soil763.peg.1819 and Soil763|Soil763.peg.1820

244. MNXR113536_c
   3-Carboxy-3-hydroxy-4-methylpentanoate => 3-Carboxy-2-hydroxy-4-methylpentanoate  (cytosol)
   Genes: Soil763|Soil763.peg.1819 or Soil763|Soil763.peg.1820

245. MNXR100878_c
   NAD+ + 3-Carboxy-2-hydroxy-4-methylpentanoate => H+ + NADH + 3-Carboxy-4-methyl-2-oxopentanoate  (cytosol)
   Genes: Soil763|Soil763.peg.1805

246. MNXR102180_c
   H+ + 3-Carboxy-4-methyl-2-oxopentanoate => CO2 + 4-Methyl-2-oxopentanoate  (cytosol)
   Genes: none (spontaneous)

247. MNXR102172_c
   CoA + 4-Methyl-2-oxopentanoate + NAD+ => NADH + CO2 + Isovaleryl-CoA  (cytosol)
   Genes: Soil763|Soil763.peg.1098 or Soil763|Soil763.peg.2936 or (Soil763|Soil763.peg.1098 and Soil763|Soil763.peg.2666)

248. MNXR102149_c
   3-Methylbutanoic acid + Succinyl-CoA <=> Succinate + Isovaleryl-CoA  (cytosol)

249. MNXR138582_c
   Methylisocitrate <=> Pyruvate + Succinate  (cytosol)
   Genes: Soil763|Soil763.peg.3090

250. MNXR95271_c
   H+ + 2 Pyruvate => (S)-2-Acetolactate + CO2  (cytosol)
   Genes: Soil763|Soil763.peg.121 or Soil763|Soil763.peg.1797 or Soil763|Soil763.peg.2049 or Soil763|Soil763.peg.2122 or (Soil763|Soil763.peg.1796 and Soil763|Soil763.peg.1797)

251. MNXR97523_c_2
   H+ + (S)-2-Acetolactate + NADPH => (R)-2,3-Dihydroxy-3-methylbutanoate + NADP+  (cytosol)
   Genes: Soil763|Soil763.peg.1798

252. MNXR97358_c
   (R)-2,3-Dihydroxy-3-methylbutanoate => H2O + 3-Methyl-2-oxobutanoate  (cytosol)
   Genes: Soil763|Soil763.peg.1795

253. MNXR101702_c
   5,10-Methylenetetrahydrofolate + H2O + 3-Methyl-2-oxobutanoate => 5,6,7,8-Tetrahydrofolate + 2-Dehydropantoate  (cytosol)
   Genes: Soil763|Soil763.peg.3156

254. MNXR95639_c
   10-Formyltetrahydrofolate + 5-Amino-1-(5-Phospho-D-ribosyl)imidazole-4-carboxamide <=> 5-Formamido-1-(5-phospho-D-ribosyl)imidazole-4-carboxamide + 5,6,7,8-Tetrahydrofolate  (cytosol)
   Genes: Soil763|Soil763.peg.2686

255. MNXR100783_c
   IMP + H2O <=> 5-Formamido-1-(5-phospho-D-ribosyl)imidazole-4-carboxamide  (cytosol)
   Genes: Soil763|Soil763.peg.2686

256. MNXR139287_c
   10-Formyltetrahydrofolate + 5-Amino-1-(5-Phospho-D-ribosyl)imidazole-4-carboxamide <=> 5-Formamido-1-(5-phospho-D-ribosyl)imidazole-4-carboxamide + Tetrahydrofolate  (cytosol)
   Genes: Soil763|Soil763.peg.2686 and Soil763|Soil763.peg.2686

257. MNXR140005_c
   5-Amino-1-(5-Phospho-D-ribosyl)imidazole-4-carboxamide + a 10-formyltetrahydrofolate <=> 5-Formamido-1-(5-phospho-D-ribosyl)imidazole-4-carboxamide + Tetrahydrofolate  (cytosol)
   Genes: Soil763|Soil763.peg.2686

258. MNXR141852_c
   H2O + Glycine + 5 10 Methylenetetrahydrofolate <=> L-Serine + Tetrahydrofolate  (cytosol)
   Genes: Soil763|Soil763.peg.3229 or Soil763|Soil763.peg.2208 or Soil763|Soil763.peg.2703 or Soil763|Soil763.peg.3228 or Soil763|Soil763.peg.2209

259. MNXR138197_c
   L-Serine + L-Homocysteine => H2O + L-Cystathionine  (cytosol)
   Genes: Soil763|Soil763.peg.1175

260. MNXR138161_c
   H2O + L-Cystathionine => Ammonium + Pyruvate + L-Homocysteine  (cytosol)
   Genes: Soil763|Soil763.peg.1370 or Soil763|Soil763.peg.2886

261. MNXR138198_c
   L-Serine + L-Homocysteine => L Cystathionine C7H14N2O4S + H2O  (cytosol)

262. MNXR97014_c
   L Cystathionine C7H14N2O4S + H2O => Ammonium + 2-Oxobutanoate + L-Cysteine  (cytosol)
   Genes: Soil763|Soil763.peg.1370

263. MNXR102133_c
   CoA + 2-Oxobutanoate + NAD+ => NADH + CO2 + Propanoyl-CoA  (cytosol)
   Genes: Soil763|Soil763.peg.2936

264. MNXR101664_c
   CoA + NAD+ + Propanal <=> H+ + NADH + Propanoyl-CoA  (cytosol)
   Genes: Soil763|Soil763.peg.226

265. MNXR103100_c
   ATP + Bicarbonate + Propanoyl-CoA => H+ + ADP + (S)-Methylmalonyl-CoA + Phosphate  (cytosol)
   Genes: Soil763|Soil763.peg.2839 or Soil763|Soil763.peg.2938 or Soil763|Soil763.peg.2939

266. MNXR101657_c
   (R)-Methylmalonyl-CoA <=> (S)-Methylmalonyl-CoA  (cytosol)
   Genes: Soil763|Soil763.peg.848

267. MNXR106756_c
   Pyruvate + (S)-Methylmalonyl-CoA <=> Oxaloacetate + Propanoyl-CoA  (cytosol)
   Genes: Soil763|Soil763.peg.3113

268. MNXR96079_c
   2-Oxoglutarate + L-Aspartate <=> Oxaloacetate + L-Glutamate  (cytosol)
   Genes: Soil763|Soil763.peg.1232 or Soil763|Soil763.peg.1383 or Soil763|Soil763.peg.1823

269. MNXR101439_c
   NAD+ + L-Malate <=> H+ + NADH + Oxaloacetate  (cytosol)
   Genes: Soil763|Soil763.peg.676

270. MNXR102487_c
   Oxaloacetate + GTP => CO2 + GDP + Phosphoenolpyruvate  (cytosol)
   Genes: Soil763|Soil763.peg.62

271. MNXR97218_c
   H2O + D-Erythrose 4-phosphate + Phosphoenolpyruvate => 2-Dehydro-3-deoxy-D-arabino-heptonate 7-phosphate + Phosphate  (cytosol)
   Genes: Soil763|Soil763.peg.1035 or Soil763|Soil763.peg.3120

272. MNXR97447_c
   2-Dehydro-3-deoxy-D-arabino-heptonate 7-phosphate => 3-Dehydroquinate + Phosphate  (cytosol)
   Genes: Soil763|Soil763.peg.2268

273. MNXR97449_c
   3-Dehydroquinate => H2O + 3-Dehydroshikimate  (cytosol)
   Genes: Soil763|Soil763.peg.988

274. MNXR97453_c
   3-Dehydroshikimate => H2O + 3,4-Dihydroxybenzoate  (cytosol)
   Genes: Soil763|Soil763.peg.604

275. MNXR102399_c
   3,4-Dihydroxybenzoate + O2 => 2 H+ + Cis,cis-Butadiene-1,2,4-tricarboxylate  (cytosol)
   Genes: Soil763|Soil763.peg.605 and Soil763|Soil763.peg.606

276. MNXR101765_c
   H+ + Cis,cis-Butadiene-1,2,4-tricarboxylate => 4-Carboxymuconolactone  (cytosol)
   Genes: Soil763|Soil763.peg.607

277. MNXR94999_c
   H+ + 4-Carboxymuconolactone => CO2 + 5-Oxo-4,5-dihydrofuran-2-acetate  (cytosol)
   Genes: Soil763|Soil763.peg.609

278. MNXR102247_c
   H2O + 5-Oxo-4,5-dihydrofuran-2-acetate => H+ + 3-Oxoadipate  (cytosol)
   Genes: Soil763|Soil763.peg.608

279. MNXR94940_c
   3-Oxoadipate + Succinyl-CoA => 3-Oxoadipyl-CoA + Succinate  (cytosol)
   Genes: Soil763|Soil763.peg.611 and Soil763|Soil763.peg.612

280. MNXR94967_c
   CoA + 3-Oxoadipyl-CoA => Acetyl-CoA + Succinyl-CoA  (cytosol)
   Genes: Soil763|Soil763.peg.1062

281. MNXR100911_c
   23 H+ + Acetyl-CoA + 8 Malonyl-CoA + 16 NADPH => 9 CoA + 8 CO2 + 7 H2O + Octadecanoate (n-C18:0) + 16 NADP+  (cytosol)
   Genes: (Soil763|Soil763.peg.1846 and Soil763|Soil763.peg.1872) or (Soil763|Soil763.peg.1846 and Soil763|Soil763.peg.1872 and Soil763|Soil763.peg.2142) or (Soil763|Soil763.peg.1872 and Soil763|Soil763.peg.2142 and Soil763|Soil763.peg.2440)

282. MNXR99164_c
   CoA + Octadecanoate (n-C18:0) + ATP => Diphosphate + AMP + Stearoyl-CoA (n-C18:0CoA)  (cytosol)
   Genes: Soil763|Soil763.peg.1845 or Soil763|Soil763.peg.908

283. MNXR95317_c
   Stearoyl-CoA (n-C18:0CoA) + FAD <=> FADH2 + Trans-Octadec-2-enoyl-CoA  (cytosol)
   Genes: Soil763|Soil763.peg.1898

284. MNXR96942_c
   Octadecenoyl-CoA (n-C18:1CoA) <=> Trans-Octadec-2-enoyl-CoA  (cytosol)
   Genes: Soil763|Soil763.peg.1063 or Soil763|Soil763.peg.1093

285. MNXR97893_c
   (S)-3-Hydroxyoctadecanoyl-CoA <=> H2O + Trans-Octadec-2-enoyl-CoA  (cytosol)
   Genes: Soil763|Soil763.peg.1063 or Soil763|Soil763.peg.1093 or Soil763|Soil763.peg.2624

286. MNXR99133_c
   H2O + Stearoyl-CoA (n-C18:0CoA) => H+ + CoA + Octadecanoate (n-C18:0)  (cytosol)
   Genes: Soil763|Soil763.peg.1906

287. MNXR100913_c
   H+ + Malonyl-[acyl-carrier protein] + Acetyl-CoA => CoA + Acetoacetyl-ACP + CO2  (cytosol)
   Genes: Soil763|Soil763.peg.1846 or (Soil763|Soil763.peg.1846 and Soil763|Soil763.peg.1872)

288. MNXR96373_c
   11 H+ + Acetoacetyl-ACP + 3 Malonyl-[acyl-carrier protein] + 8 NADPH => 3 CO2 + 4 H2O + 8 NADP+ + 3 Acyl carrier protein + Decanoyl-ACP (n-C10:0ACP)  (cytosol)
   Genes: Soil763|Soil763.peg.1373 or (Soil763|Soil763.peg.1373 and Soil763|Soil763.peg.207)

289. MNXR99388_c
   3 H+ + Malonyl-[acyl-carrier protein] + 2 NADPH + Decanoyl-ACP (n-C10:0ACP) => CO2 + H2O + 2 NADP+ + Dodecanoyl-ACP (n-C12:0ACP) + Acyl carrier protein  (cytosol)
   Genes: Soil763|Soil763.peg.1373 or (Soil763|Soil763.peg.1373 and Soil763|Soil763.peg.207)

290. MNXR95395_c
   H+ + Dodecanoyl-ACP (n-C12:0ACP) + Phosphate => Dodecanoly-phosphate (n-C12:0) + Acyl carrier protein  (cytosol)

291. MNXR95876_c
   Dodecanoly-phosphate (n-C12:0) + H2O => 2 H+ + Dodecanoate (n-C12:0) + Phosphate  (cytosol)
   Genes: Soil763|Soil763.peg.2072

292. MNXR94757_c
   Dodecanoate (n-C12:0) + ATP + 2-Acyl-sn-glycero-3-phosphoethanolamine (n-C12:0) => Diphosphate + AMP + Phosphatidylethanolamine (didodecanoyl, n-C12:0)  (cytosol)
   Genes: Soil763|Soil763.peg.874

293. MNXR94771_c
   Dodecanoate (n-C12:0) + ATP + 2-Acyl-sn-glycero-3-phosphoglycerol (n-C12:0) => Diphosphate + AMP + Phosphatidylglycerol (didodecanoyl, n-C12:0)  (cytosol)
   Genes: Soil763|Soil763.peg.874

294. MNXR95146_c
   Dodecanoate (n-C12:0) + ATP + Acyl carrier protein => Diphosphate + AMP + Dodecanoyl-ACP (n-C12:0ACP)  (cytosol)
   Genes: Soil763|Soil763.peg.874

295. MNXR99392_c
   3 H+ + Malonyl-[acyl-carrier protein] + 2 NADPH + Dodecanoyl-ACP (n-C12:0ACP) => CO2 + H2O + 2 NADP+ + Myristoyl-ACP (n-C14:0ACP) + Acyl carrier protein  (cytosol)
   Genes: Soil763|Soil763.peg.1373 or (Soil763|Soil763.peg.1373 and Soil763|Soil763.peg.207)

296. MNXR95396_c
   H+ + Myristoyl-ACP (n-C14:0ACP) + Phosphate => Tetradecanoyl-phosphate (n-C14:0) + Acyl carrier protein  (cytosol)

297. MNXR95877_c
   Tetradecanoyl-phosphate (n-C14:0) + H2O => 2 H+ + Tetradecanoate (n-C14:0) + Phosphate  (cytosol)
   Genes: Soil763|Soil763.peg.2072

298. MNXR94758_c
   Tetradecanoate (n-C14:0) + ATP + 2-Acyl-sn-glycero-3-phosphoethanolamine (n-C14:0) => Diphosphate + AMP + Phosphatidylethanolamine (ditetradecanoyl, n-C14:0)  (cytosol)
   Genes: Soil763|Soil763.peg.874

299. MNXR94772_c
   Tetradecanoate (n-C14:0) + ATP + 2-Acyl-sn-glycero-3-phosphoglycerol (n-C14:0) => Diphosphate + AMP + Phosphatidylglycerol (ditetradecanoyl, n-C14:0)  (cytosol)
   Genes: Soil763|Soil763.peg.874

300. MNXR99145_c
   CoA + Tetradecanoate (n-C14:0) + ATP => Diphosphate + AMP + Tetradecanoyl-CoA (n-C14:0CoA)  (cytosol)
   Genes: Soil763|Soil763.peg.1170 or Soil763|Soil763.peg.2453 or Soil763|Soil763.peg.2507 or Soil763|Soil763.peg.2544

301. MNXR95300_c
   Tetradecanoyl-CoA (n-C14:0CoA) + FAD <=> FADH2 + Trans-Tetradec-2-enoyl-CoA  (cytosol)
   Genes: Soil763|Soil763.peg.1898

302. MNXR96940_c
   Tetradecenoyl-CoA (n-C14:1CoA) <=> Trans-Tetradec-2-enoyl-CoA  (cytosol)
   Genes: Soil763|Soil763.peg.1063 or Soil763|Soil763.peg.1093

303. MNXR95315_c
   H+ + NADH + Trans-Tetradec-2-enoyl-CoA => Tetradecanoyl-CoA (n-C14:0CoA) + NAD+  (cytosol)
   Genes: Soil763|Soil763.peg.2382

304. MNXR99129_c
   H2O + Tetradecanoyl-CoA (n-C14:0CoA) => H+ + CoA + Tetradecanoate (n-C14:0)  (cytosol)
   Genes: Soil763|Soil763.peg.1906 or Soil763|Soil763.peg.564

305. MNXR99245_c
   7 CoA + Tetradecanoate (n-C14:0) + 6 H2O + ATP + 6 FAD + 6 NAD+ => 6 H+ + 6 NADH + Diphosphate + AMP + 7 Acetyl-CoA + 6 FADH2  (cytosol)
   Genes: (Soil763|Soil763.peg.1064 and Soil763|Soil763.peg.2543) or (Soil763|Soil763.peg.2623 and Soil763|Soil763.peg.908)

306. MNXR100915_c
   22 H+ + Acetyl-CoA + 8 Malonyl-CoA + 15 NADPH => 9 CoA + 8 CO2 + 7 H2O + Octadecenoate (n-C18:1) + 15 NADP+  (cytosol)
   Genes: (Soil763|Soil763.peg.1846 and Soil763|Soil763.peg.1872) or (Soil763|Soil763.peg.1846 and Soil763|Soil763.peg.1872 and Soil763|Soil763.peg.2142) or (Soil763|Soil763.peg.1872 and Soil763|Soil763.peg.2142 and Soil763|Soil763.peg.2440)

307. MNXR99168_c
   CoA + ATP + Octadecenoate (n-C18:1) => Diphosphate + AMP + Octadecenoyl-CoA (n-C18:1CoA)  (cytosol)
   Genes: Soil763|Soil763.peg.1170 or Soil763|Soil763.peg.2453 or Soil763|Soil763.peg.2507 or Soil763|Soil763.peg.2544

308. MNXR99134_c
   Octadecenoyl-CoA (n-C18:1CoA) + H2O => H+ + CoA + Octadecenoate (n-C18:1)  (cytosol)
   Genes: Soil763|Soil763.peg.1906

309. MNXR99246_c
   9 CoA + 8 H2O + ATP + Octadecenoate (n-C18:1) + 7 FAD + 8 NAD+ => 8 H+ + 8 NADH + Diphosphate + AMP + 9 Acetyl-CoA + 7 FADH2  (cytosol)
   Genes: Soil763|Soil763.peg.1064 and Soil763|Soil763.peg.2543

310. MNXR100917_c
   17 H+ + Acetyl-CoA + 6 Malonyl-CoA + 12 NADPH => 7 CoA + 6 CO2 + Tetradecanoate (n-C14:0) + 5 H2O + 12 NADP+  (cytosol)
   Genes: (Soil763|Soil763.peg.1846 and Soil763|Soil763.peg.1872) or (Soil763|Soil763.peg.1846 and Soil763|Soil763.peg.1872 and Soil763|Soil763.peg.2142) or (Soil763|Soil763.peg.1872 and Soil763|Soil763.peg.2142 and Soil763|Soil763.peg.2440)

311. MNXR99396_c
   3 H+ + Tetradecanoate (n-C14:0) + Malonyl-CoA + 2 NADPH => Hexadecanoate (n-C16:0) + CoA + CO2 + H2O + 2 NADP+  (cytosol)
   Genes: Soil763|Soil763.peg.1200

312. MNXR99257_c
   Hexadecanoate (n-C16:0) + 8 CoA + 7 H2O + ATP + 7 FAD + 7 NAD+ => 7 H+ + 7 NADH + Diphosphate + AMP + 8 Acetyl-CoA + 7 FADH2  (cytosol)
   Genes: (Soil763|Soil763.peg.1064 and Soil763|Soil763.peg.2543) or (Soil763|Soil763.peg.2623 and Soil763|Soil763.peg.908)

313. MNXR100923_c
   19 H+ + Acetyl-CoA + 7 Malonyl-CoA + 13 NADPH => 8 CoA + 7 CO2 + 6 H2O + 13 NADP+ + Hexadecenoate (n-C16:1)  (cytosol)
   Genes: (Soil763|Soil763.peg.1846 and Soil763|Soil763.peg.1872) or (Soil763|Soil763.peg.1846 and Soil763|Soil763.peg.1872 and Soil763|Soil763.peg.2142) or (Soil763|Soil763.peg.1872 and Soil763|Soil763.peg.2142 and Soil763|Soil763.peg.2440)

314. MNXR100924_c
   20 H+ + Acetyl-CoA + 7 Malonyl-CoA + 14 NADPH => Hexadecanoate (n-C16:0) + 8 CoA + 7 CO2 + 6 H2O + 14 NADP+  (cytosol)
   Genes: (Soil763|Soil763.peg.1846 and Soil763|Soil763.peg.1872) or (Soil763|Soil763.peg.1872 and Soil763|Soil763.peg.2142) or (Soil763|Soil763.peg.1872 and Soil763|Soil763.peg.2142 and Soil763|Soil763.peg.2440)

315. MNXR99402_c
   3 H+ + Hexadecanoate (n-C16:0) + Malonyl-CoA + 2 NADPH => CoA + CO2 + H2O + Octadecanoate (n-C18:0) + 2 NADP+  (cytosol)
   Genes: Soil763|Soil763.peg.1200

316. MNXR99406_c
   4 H+ + Hexadecanoate (n-C16:0) + O2 + Malonyl-CoA + 3 NADPH => CoA + CO2 + 3 H2O + Octadecenoate (n-C18:1) + 3 NADP+  (cytosol)
   Genes: Soil763|Soil763.peg.1200

317. MNXR101144_c
   H2O + 1-hexadecanoyl-sn-glycerol 3-phosphate <=> 2 H+ + Hexadecanoate (n-C16:0) + Glycerol 3-phosphate  (cytosol)
   Genes: Soil763|Soil763.peg.2322 or Soil763|Soil763.peg.2321

318. MNXR99856_c
   Cis-tetradec-7-enoyl-[acyl-carrier protein] (n-C14:1) + Glycerol 3-phosphate => 1-tetradec-7-enoyl-sn-glycerol 3-phosphate + Acyl carrier protein  (cytosol)

319. MNXR95560_c
   Cis-tetradec-7-enoyl-[acyl-carrier protein] (n-C14:1) + 1-tetradec-7-enoyl-sn-glycerol 3-phosphate => 1,2-ditetradec-7-enoyl-sn-glycerol 3-phosphate + Acyl carrier protein  (cytosol)

320. MNXR97156_c
   H+ + CTP + 1,2-ditetradec-7-enoyl-sn-glycerol 3-phosphate => Diphosphate + CDP-1,2-ditetradec-7-enoylglycerol  (cytosol)

321. MNXR102591_c
   CDP-1,2-ditetradec-7-enoylglycerol + Glycerol 3-phosphate => H+ + CMP + Phosphatidylglycerophosphate (ditetradec-7-enoyl, n-C14:1)  (cytosol)

322. MNXR123649_c
   CoA + Myristoyl ACP <=> Tetradecanoyl-CoA (n-C14:0CoA) + Acyl carrier protein  (cytosol)
   Genes: Soil763|Soil763.peg.1875

323. MNXR114020_c
   H+ + CoA + hexadecanoyl acp <=> Palmitoyl-CoA (n-C16:0CoA) + Acyl carrier protein  (cytosol)
   Genes: Soil763|Soil763.peg.1875

324. MNXR99131_c
   H2O + Palmitoyl-CoA (n-C16:0CoA) => H+ + Hexadecanoate (n-C16:0) + CoA  (cytosol)
   Genes: Soil763|Soil763.peg.1906 or Soil763|Soil763.peg.564

325. MNXR136208_c
   Palmitoyl-CoA (n-C16:0CoA) + 1-hexadecanoyl-sn-glycerol 3-phosphate => CoA + 1,2-dihexadecanoyl-sn-glycerol 3-phosphate  (cytosol)
   Genes: Soil763|Soil763.peg.2481 or Soil763|Soil763.peg.3119 or Soil763|Soil763.peg.1825 or Soil763|Soil763.peg.2902 or Soil763|Soil763.peg.3103

326. MNXR97157_c
   H+ + 1,2-dihexadecanoyl-sn-glycerol 3-phosphate + CTP => Diphosphate + CDP-1,2-dihexadecanoylglycerol  (cytosol)
   Genes: Soil763|Soil763.peg.2925

327. MNXR102592_c
   CDP-1,2-dihexadecanoylglycerol + Glycerol 3-phosphate => H+ + CMP + Phosphatidylglycerophosphate (dihexadecanoyl, n-C16:0)  (cytosol)
   Genes: Soil763|Soil763.peg.2915 or Soil763|Soil763.peg.3016

328. MNXR101421_c
   Malonyl-CoA + Acyl carrier protein => CoA + Malonyl-[acyl-carrier protein]  (cytosol)
   Genes: Soil763|Soil763.peg.1875

329. MNXR96378_c
   14 H+ + Acetoacetyl-ACP + 4 Malonyl-[acyl-carrier protein] + 10 NADPH => 4 CO2 + 5 H2O + 10 NADP+ + Dodecanoyl-ACP (n-C12:0ACP) + 4 Acyl carrier protein  (cytosol)
   Genes: Soil763|Soil763.peg.892

330. MNXR99417_c
   2 H+ + Malonyl-[acyl-carrier protein] + NADPH + Dodecanoyl-ACP (n-C12:0ACP) => CO2 + Cis-tetradec-7-enoyl-[acyl-carrier protein] (n-C14:1) + H2O + NADP+ + Acyl carrier protein  (cytosol)
   Genes: Soil763|Soil763.peg.1373 or (Soil763|Soil763.peg.1373 and Soil763|Soil763.peg.207)

331. MNXR110413_c
   Acetyl-CoA + 7 Malonyl-CoA + Acyl carrier protein <=> 7 CoA + 7 CO2 + 3,5,7,9,11,13,15-Heptaoxo-hexadecanoyl-[acp]  (cytosol)
   Genes: Soil763|Soil763.peg.1872

332. MNXR112693_c
   8 Malonyl-CoA + Acyl carrier protein <=> 8 CoA + 8 CO2 + 3,5,7,9,11,13,15-Heptaoxo-hexadecanoyl-[acp]  (cytosol)
   Genes: Soil763|Soil763.peg.1872

333. MNXR96380_c
   17 H+ + Acetoacetyl-ACP + 5 Malonyl-[acyl-carrier protein] + 12 NADPH => 5 CO2 + 6 H2O + 12 NADP+ + Myristoyl-ACP (n-C14:0ACP) + 5 Acyl carrier protein  (cytosol)
   Genes: Soil763|Soil763.peg.892

334. MNXR99398_c
   3 H+ + Malonyl-[acyl-carrier protein] + 2 NADPH + Myristoyl-ACP (n-C14:0ACP) => CO2 + H2O + Palmitoyl-ACP (n-C16:0ACP) + 2 NADP+ + Acyl carrier protein  (cytosol)
   Genes: Soil763|Soil763.peg.1373 or (Soil763|Soil763.peg.1373 and Soil763|Soil763.peg.207)

335. MNXR95561_c
   Palmitoyl-ACP (n-C16:0ACP) + 1-hexadecanoyl-sn-glycerol 3-phosphate => 1,2-dihexadecanoyl-sn-glycerol 3-phosphate + Acyl carrier protein  (cytosol)
   Genes: Soil763|Soil763.peg.3119

336. MNXR99404_c
   3 H+ + Malonyl-[acyl-carrier protein] + Palmitoyl-ACP (n-C16:0ACP) + 2 NADPH => CO2 + H2O + Octadecanoyl-ACP (n-C18:0ACP) + 2 NADP+ + Acyl carrier protein  (cytosol)
   Genes: Soil763|Soil763.peg.1373 or (Soil763|Soil763.peg.1373 and Soil763|Soil763.peg.207)

337. MNXR99419_c
   2 H+ + Malonyl-[acyl-carrier protein] + Palmitoyl-ACP (n-C16:0ACP) + NADPH => CO2 + H2O + NADP+ + Cis-octadec-11-enoyl-[acyl-carrier protein] (n-C18:1) + Acyl carrier protein  (cytosol)
   Genes: Soil763|Soil763.peg.1373 or (Soil763|Soil763.peg.1373 and Soil763|Soil763.peg.207)

338. MNXR99862_c
   Glycerol 3-phosphate + Cis-octadec-11-enoyl-[acyl-carrier protein] (n-C18:1) => 1-octadec-11-enoyl-sn-glycerol 3-phosphate + Acyl carrier protein  (cytosol)

339. MNXR135846_c
   H2O + 1-octadec-11-enoyl-sn-glycerol 3-phosphate <=> 2 H+ + octadecenoate + Glycerol 3-phosphate  (cytosol)
   Genes: Soil763|Soil763.peg.2322 or Soil763|Soil763.peg.2321

340. MNXR135865_c
   H2O + 2-octadec-11-enoyl-sn-glycerol 3-phosphate <=> 2 H+ + octadecenoate + Glycerol 3-phosphate  (cytosol)
   Genes: Soil763|Soil763.peg.2322 or Soil763|Soil763.peg.2321

341. MNXR142316_c
   H2O + L 2 Lysophosphatidylethanolamine <=> H+ + octadecenoate + Glycerophosphoethanolamine  (cytosol)
   Genes: Soil763|Soil763.peg.2322 or Soil763|Soil763.peg.2321

342. MNXR99857_c
   Palmitoyl-ACP (n-C16:0ACP) + Glycerol 3-phosphate => 1-hexadecanoyl-sn-glycerol 3-phosphate + Acyl carrier protein  (cytosol)

343. MNXR99875_c
   FAD + Glycerol 3-phosphate => FADH2 + Dihydroxyacetone phosphate  (cytosol)
   Genes: Soil763|Soil763.peg.2294

344. MNXR99459_c
   D-Fructose 1,6-bisphosphate <=> Glyceraldehyde 3-phosphate + Dihydroxyacetone phosphate  (cytosol)
   Genes: Soil763|Soil763.peg.185

345. MNXR97831_c
   H+ + Pyruvate + Glyceraldehyde 3-phosphate => CO2 + 1-deoxy-D-xylulose 5-phosphate  (cytosol)
   Genes: Soil763|Soil763.peg.2634

346. MNXR97830_c
   H+ + NADPH + 1-deoxy-D-xylulose 5-phosphate => 2-C-methyl-D-erythritol 4-phosphate + NADP+  (cytosol)
   Genes: Soil763|Soil763.peg.2951

347. MNXR96807_c
   H+ + 2-C-methyl-D-erythritol 4-phosphate + CTP => Diphosphate + 4-(cytidine 5'-diphospho)-2-C-methyl-D-erythritol  (cytosol)
   Genes: Soil763|Soil763.peg.16

348. MNXR96558_c
   4-(cytidine 5'-diphospho)-2-C-methyl-D-erythritol + ATP => H+ + 2-phospho-4-(cytidine 5'-diphospho)-2-C-methyl-D-erythritol + ADP  (cytosol)
   Genes: Soil763|Soil763.peg.2802

349. MNXR101424_c
   2-phospho-4-(cytidine 5'-diphospho)-2-C-methyl-D-erythritol => 2-C-methyl-D-erythritol 2,4-cyclodiphosphate + CMP  (cytosol)
   Genes: Soil763|Soil763.peg.15

350. MNXR101447_c
   H+ + 2-C-methyl-D-erythritol 2,4-cyclodiphosphate => H2O + 1-hydroxy-2-methyl-2-(E)-butenyl 4-diphosphate  (cytosol)
   Genes: Soil763|Soil763.peg.2956

351. MNXR97524_c
   H+ + NADH + 1-hydroxy-2-methyl-2-(E)-butenyl 4-diphosphate => Dimethylallyl diphosphate + H2O + NAD+  (cytosol)
   Genes: Soil763|Soil763.peg.1388 or Soil763|Soil763.peg.2496

352. MNXR100874_c
   H+ + NADH + 1-hydroxy-2-methyl-2-(E)-butenyl 4-diphosphate => H2O + NAD+ + Isopentenyl diphosphate  (cytosol)
   Genes: Soil763|Soil763.peg.1388 or Soil763|Soil763.peg.2496

353. MNXR97778_c
   Farnesyl diphosphate + 7 Isopentenyl diphosphate => 7 Diphosphate + All trans Decaprenyl diphosphate  (cytosol)

354. MNXR105052_c
   All trans Decaprenyl diphosphate + Isopentenyl diphosphate => Diphosphate + Undecaprenyl diphosphate  (cytosol)
   Genes: Soil763|Soil763.peg.2320

355. MNXR102153_c
   Farnesyl diphosphate + 5 Isopentenyl diphosphate => 5 Diphosphate + All-trans-Octaprenyl diphosphate  (cytosol)
   Genes: Soil763|Soil763.peg.1117

356. MNXR97408_c
   H+ + 1,4-Dihydroxy-2-naphthoate + All-trans-Octaprenyl diphosphate => Diphosphate + CO2 + 2-Demethylmenaquinol 8  (cytosol)
   Genes: Soil763|Soil763.peg.1051

357. MNXR95819_c
   S-Adenosyl-L-methionine + 2-Demethylmenaquinol 8 => H+ + S-Adenosyl-L-homocysteine + Menaquinol 8  (cytosol)
   Genes: Soil763|Soil763.peg.828

358. MNXR138021_c
   S-Adenosyl-L-homocysteine + H2O => Adenosine + L-Homocysteine  (cytosol)
   Genes: Soil763|Soil763.peg.2786

359. MNXR138591_c
   5-Methyltetrahydrofolate + L-Homocysteine => L-Methionine + 5,6,7,8-Tetrahydrofolate  (cytosol)

360. MNXR101407_c
   H2O + ATP + L-Methionine => Diphosphate + S-Adenosyl-L-methionine + Phosphate  (cytosol)
   Genes: Soil763|Soil763.peg.2284

361. MNXR95823_c
   S-Adenosyl-L-methionine + 2-Demethylmenaquinone 8 => H+ + S-Adenosyl-L-homocysteine + Menaquinone 8  (cytosol)
   Genes: Soil763|Soil763.peg.660

362. MNXR113966_c
   4 S-Adenosyl-L-methionine + tRNA containing 6-isopentenyladenosine + Sulfur donor <=> S-Adenosyl-L-homocysteine + 5'-Deoxyadenosine + L-Methionine + 2-Methylthio-N6-dimethylallyladenine in tRNA  (cytosol)
   Genes: Soil763|Soil763.peg.3023

363. MNXR113968_c
   2 S-Adenosyl-L-methionine + 2-Thio-N6-dimethylallyladenine in tRNA <=> S-Adenosyl-L-homocysteine + 2-Methylthio-N6-dimethylallyladenine in tRNA  (cytosol)
   Genes: Soil763|Soil763.peg.3023

364. MNXR113967_c
   2 S-Adenosyl-L-methionine + tRNA containing 6-isopentenyladenosine + Sulfur donor <=> 5'-Deoxyadenosine + L-Methionine + 2-Thio-N6-dimethylallyladenine in tRNA  (cytosol)
   Genes: Soil763|Soil763.peg.3023

365. MNXR101474_c
   H2O + L-Methionine => Ammonium + 2-Oxobutanoate + Methanethiol CH4S  (cytosol)
   Genes: Soil763|Soil763.peg.1370

366. MNXR134462_c
   2-Oxobutanoate + 2 Hydroxyethyl ThPP <=> 2 Aceto 2 hydroxybutanoate + Thiamine diphosphate  (cytosol)
   Genes: Soil763|Soil763.peg.1797 and Soil763|Soil763.peg.1796

367. MNXR134507_c
   2 Aceto 2 hydroxybutanoate <=> R 3 Hydroxy 3 methyl 2 oxopentanoate  (cytosol)
   Genes: Soil763|Soil763.peg.1798

368. MNXR134506_c
   2 3 Dihydroxy 3 methylvalerate + NADP+ <=> H+ + R 3 Hydroxy 3 methyl 2 oxopentanoate + NADPH  (cytosol)
   Genes: Soil763|Soil763.peg.1798

369. MNXR100903_c
   (S)-2-Aceto-2-hydroxybutanoate <=> R 3 Hydroxy 3 methyl 2 oxopentanoate  (cytosol)
   Genes: Soil763|Soil763.peg.1798

370. MNXR100905_c
   (R)-2,3-Dihydroxy-3-methylpentanoate + NADP+ <=> H+ + R 3 Hydroxy 3 methyl 2 oxopentanoate + NADPH  (cytosol)
   Genes: Soil763|Soil763.peg.1798

371. MNXR102244_c
   H+ + 2-Oxoglutarate + Thiamine diphosphate => CO2 + Succinate semialdehyde-thiamin diphosphate anion  (cytosol)
   Genes: Soil763|Soil763.peg.1109

372. MNXR104371_c
   Isochorismate + Succinate semialdehyde-thiamin diphosphate anion => Pyruvate + Thiamine diphosphate + 2-Succinyl-6-hydroxy-2,4-cyclohexadiene-1-carboxylate  (cytosol)
   Genes: Soil763|Soil763.peg.1109

373. MNXR96038_c
   Pyruvate + L-Arginine <=> 2-Oxoarginine + L-Alanine  (cytosol)

374. MNXR102132_c
   H+ + 2-Oxoarginine => CO2 + 4-Guanidinobutanal  (cytosol)
   Genes: Soil763|Soil763.peg.2122

375. MNXR100083_c
   4-Guanidinobutanal + H2O + NAD+ => 2 H+ + NADH + 4 Guanidinobutanoate C5H11N3O2  (cytosol)

376. MNXR100467_c
   4 Guanidinobutanoate C5H11N3O2 + H2O => Urea + 4-Aminobutanoate  (cytosol)
   Genes: Soil763|Soil763.peg.2123

377. MNXR124092_c
   Urea + CO2 + H2O + ATP => 2 H+ + Allophanate + ADP + Phosphate  (cytosol)
   Genes: Soil763|Soil763.peg.881

378. MNXR95786_c
   3 H+ + Allophanate + H2O => 2 CO2 + 2 Ammonium  (cytosol)
   Genes: (Soil763|Soil763.peg.881 and Soil763|Soil763.peg.479) or Soil763|Soil763.peg.882

379. MNXR113544_c
   4-Aminobutanoate + Pyruvate <=> Succinic semialdehyde + L-Alanine  (cytosol)
   Genes: Soil763|Soil763.peg.3060 or Soil763|Soil763.peg.1139

380. MNXR104540_c
   Succinic semialdehyde + H2O + NAD+ => 2 H+ + NADH + Succinate  (cytosol)
   Genes: Soil763|Soil763.peg.2148 or Soil763|Soil763.peg.2795 or Soil763|Soil763.peg.308 or Soil763|Soil763.peg.589

381. MNXR104614_c
   4 H+ + Benzoate + Succinyl-CoA <=> Benzoyl-CoA + Succinate  (cytosol)
   Genes: Soil763|Soil763.peg.2649

382. MNXR104615_c
   4-Hydroxybenzoate + Succinyl-CoA <=> Succinate + 4 hydroxybenoyl CoA C28H36N7O18P3S  (cytosol)
   Genes: Soil763|Soil763.peg.2649

383. MNXR104635_c
   CoA + Succinate + ATP <=> ADP + Phosphate + Succinyl-CoA  (cytosol)
   Genes: Soil763|Soil763.peg.2153 and Soil763|Soil763.peg.2154

384. MNXR100741_c
   L-Homoserine + Succinyl-CoA => CoA + O-Succinyl-L-homoserine  (cytosol)

385. MNXR104380_c
   L-Cysteine + O-Succinyl-L-homoserine => H+ + Succinate + L-Cystathionine  (cytosol)
   Genes: Soil763|Soil763.peg.176 or (Soil763|Soil763.peg.1176 and Soil763|Soil763.peg.762)

386. MNXR99641_c
   Ubiquinone-8 + Succinate <=> Ubiquinol-8 + Fumarate  (cytosol)
   Genes: (Soil763|Soil763.peg.2716 and Soil763|Soil763.peg.2717 and Soil763|Soil763.peg.2718) or (Soil763|Soil763.peg.2716 and Soil763|Soil763.peg.2715)

387. MNXR95493_c
   N6-(1,2-Dicarboxyethyl)-AMP <=> AMP + Fumarate  (cytosol)
   Genes: Soil763|Soil763.peg.627

388. MNXR108966_c
   (S)-2-[5-Amino-1-(5-phospho-D-ribosyl)imidazole-4-carboxamido]succinate <=> 5-Amino-1-(5-Phospho-D-ribosyl)imidazole-4-carboxamide + Fumarate  (cytosol)
   Genes: Soil763|Soil763.peg.627

389. MNXR95494_c
   SAICAR <=> H+ + 5-Amino-1-(5-Phospho-D-ribosyl)imidazole-4-carboxamide + Fumarate  (cytosol)
   Genes: Soil763|Soil763.peg.627

390. MNXR138059_c
   N(omega)-(L-Arginino)succinate <=> L-Arginine + Fumarate  (cytosol)
   Genes: Soil763|Soil763.peg.3064

391. MNXR95948_c
   L Argininosuccinate <=> L-Arginine + Fumarate  (cytosol)
   Genes: Soil763|Soil763.peg.3064

392. MNXR96093_c
   L-Aspartate + Fumarate => H+ + Succinate + Iminoaspartate  (cytosol)
   Genes: Soil763|Soil763.peg.1767

393. O-succinylhomoserine lyase (methanethiol)
   Methanethiol CH4S + O-Succinyl-L-homoserine <=> H+ + Succinate + L-Methionine  (cytosol)
   Genes: Soil763|Soil763.peg.1176 or Soil763|Soil763.peg.1370

394. MNXR115982_c
   D-threo-isocitrate <=> Succinate + Glyoxylate  (cytosol)
   Genes: Soil763|Soil763.peg.135

395. MNXR119044_c
   Succinate + an electron-transfer quinone => Fumarate + an electron-transfer quinol  (cytosol)
   Genes: Soil763|Soil763.peg.2716

396. MNXR121322_c
   H+ + 3 Sulfite + an electron-transfer quinone + hydrogen sulfide <=> Thiosulfate + an electron-transfer quinol  (cytosol)
   Genes: Soil763|Soil763.peg.864

397. MNXR95636_c
   Thiosulfate + O-Acetyl-L-serine + Reduced thioredoxin => H+ + Sulfite + Oxidized thioredoxin + Acetate + L-Cysteine  (cytosol)
   Genes: Soil763|Soil763.peg.1886

398. MNXR104649_c
   3 Sulfite + H2O + O2 => sulfate + Hydrogen peroxide  (cytosol)
   Genes: Soil763|Soil763.peg.692

399. MNXR95863_c
   Adenosine 5'-phosphosulfate + ATP <=> bis(5'-adenosyl) tetraphosphate + sulfate  (cytosol)
   Genes: Soil763|Soil763.peg.2229

400. MNXR95435_c
   H+ + ATP + ADP <=> bis(5'-adenosyl) tetraphosphate + Phosphate  (cytosol)
   Genes: Soil763|Soil763.peg.2229

401. MNXR139764_c
   5 H2O + Thiosulfate + 8 Ferricytochrome c C42H52FeN8O6S2 <=> 10 H+ + 2 sulfate + 16 Ferrocytochrome C  (cytosol)
   Genes: Soil763|Soil763.peg.692

402. MNXR138955_c
   4 H+ + O2 + 4 Ferrocytochrome C <=> 2 H2O + 4 Ferricytochrome c C42H52FeN8O6S2  (cytosol)
   Genes: Soil763|Soil763.peg.2328 or Soil763|Soil763.peg.2329 or Soil763|Soil763.peg.2336

403. MNXR138959_c
   L-Lactate + 2 Ferricytochrome c C42H52FeN8O6S2 <=> 2 H+ + Pyruvate + 2 Ferrocytochrome C  (cytosol)
   Genes: Soil763|Soil763.peg.676 or Soil763|Soil763.peg.1034 or Soil763|Soil763.peg.845

404. MNXR97394_c
   Pyruvate + L-Aspartate 4-semialdehyde => H+ + 2 H2O + 2,3-Dihydrodipicolinate  (cytosol)
   Genes: Soil763|Soil763.peg.3013 or Soil763|Soil763.peg.898

405. MNXR138232_c
   H+ + NADPH + 2,3-Dihydrodipicolinate => NADP+ + 2,3,4,5-Tetrahydrodipicolinate  (cytosol)
   Genes: Soil763|Soil763.peg.3009

406. MNXR138858_c
   H2O + Succinyl-CoA + 2,3,4,5-Tetrahydrodipicolinate => CoA + N-Succinyl-2-L-amino-6-oxoheptanedioate  (cytosol)
   Genes: Soil763|Soil763.peg.1426

407. MNXR104301_c
   N-Succinyl-LL-2,6-diaminoheptanedioate + 2-Oxoglutarate <=> N-Succinyl-2-L-amino-6-oxoheptanedioate + L-Glutamate  (cytosol)
   Genes: Soil763|Soil763.peg.1421 or Soil763|Soil763.peg.1823 or Soil763|Soil763.peg.1837

408. MNXR104806_c
   CoA + N-Succinyl-2-L-amino-6-oxoheptanedioate => H2O + tetrahydrodipicolinate + Succinyl-CoA  (cytosol)
   Genes: Soil763|Soil763.peg.1426

409. MNXR95864_c
   H2O + Acetyl-CoA + tetrahydrodipicolinate => CoA + N Acetyl L 2 amino 6 oxopimelate C9H11NO6  (cytosol)
   Genes: Soil763|Soil763.peg.2561

410. MNXR95434_c
   N Acetyl L 2 amino 6 oxopimelate C9H11NO6 + 2 L-Glutamate => N-acetyl-L,L-2,6-diaminopimelate + 2-Oxoglutarate  (cytosol)
   Genes: Soil763|Soil763.peg.1232 or Soil763|Soil763.peg.2971

411. MNXR97140_c
   N-acetyl-L,L-2,6-diaminopimelate + H2O => Acetate + LL-2,6-Diaminoheptanedioate  (cytosol)
   Genes: Soil763|Soil763.peg.793 or Soil763|Soil763.peg.2720

412. MNXR95637_c
   L-Cysteine + O Acetyl L homoserine C6H11NO4 <=> Acetate + L-Cystathionine  (cytosol)
   Genes: Soil763|Soil763.peg.1176

413. MNXR95265_c
   O Acetyl L homoserine C6H11NO4 + L-selenocysteine <=> Acetate + L-selenocystathionine  (cytosol)
   Genes: Soil763|Soil763.peg.1176

414. MNXR104315_c
   H2O + L-selenocystathionine <=> 2 Ammonium + 2-Oxobutanoate + L-selenocysteine  (cytosol)
   Genes: Soil763|Soil763.peg.1176

415. MNXR95215_c
   2-Oxobutanoate + 2 2 Hydroxyethyl ThPP <=> (S)-2-Aceto-2-hydroxybutanoate + Thiamine diphosphate  (cytosol)
   Genes: Soil763|Soil763.peg.1796 or Soil763|Soil763.peg.1797

416. MNXR119812_c
   (R)-2,3-Dihydroxy-3-methylpentanoate + NAD(P)+ <=> H+ + (S)-2-Aceto-2-hydroxybutanoate + NAD(P)H  (cytosol)
   Genes: Soil763|Soil763.peg.1798

417. MNXR115927_c
   H2O + L-Glutamate + NAD(P)+ <=> H+ + Ammonium + 2-Oxoglutarate + NAD(P)H  (cytosol)
   Genes: Soil763|Soil763.peg.1033

418. MNXR115935_c
   H+ + Dihydroxyacetone phosphate + NAD(P)H => Glycerol 3-phosphate + NAD(P)+  (cytosol)
   Genes: Soil763|Soil763.peg.1826

419. MNXR119811_c
   (R)-2,3-Dihydroxy-3-methylbutanoate + NAD(P)+ <=> H+ + (S)-2-Acetolactate + NAD(P)H  (cytosol)
   Genes: Soil763|Soil763.peg.1798

420. MNXR95883_c
   (S)-2-Acetolactate + Thiamine diphosphate <=> 2 2 Hydroxyethyl ThPP + Pyruvate  (cytosol)
   Genes: Soil763|Soil763.peg.1796 or Soil763|Soil763.peg.1797

421. MNXR102429_c
   Lipoamide C8H15NOS2 + 2 Hydroxyethyl ThPP <=> Thiamine diphosphate + S-Acetyldihydrolipoamide  (cytosol)
   Genes: Soil763|Soil763.peg.1877 or Soil763|Soil763.peg.2934 or (Soil763|Soil763.peg.632 and Soil763|Soil763.peg.633) or Soil763|Soil763.peg.2935

422. MNXR104756_c
   H2O + Thiamine diphosphate => H+ + Thiamin monophosphate + Phosphate  (cytosol)
   Genes: Soil763|Soil763.peg.2168

423. MNXR104907_c
   ATP + Thiamin monophosphate => Thiamine diphosphate + ADP  (cytosol)
   Genes: Soil763|Soil763.peg.1830

424. MNXR142260_c
   Lipoamide C8H15NOS2 + 2 Methyl 1 hydroxypropyl TPP <=> Thiamine diphosphate + S 2 Methylpropionyl dihydrolipoamide  (cytosol)
   Genes: Soil763|Soil763.peg.1097 or (Soil763|Soil763.peg.1759 and Soil763|Soil763.peg.1096)

425. MNXR142263_c
   H+ + Thiamine diphosphate + (S)-3-Methyl-2-oxopentanoate => CO2 + 2 Methyl 1 hydroxybutyl TPP  (cytosol)
   Genes: Soil763|Soil763.peg.1097 or (Soil763|Soil763.peg.1759 and Soil763|Soil763.peg.1096)

426. MNXR142264_c
   Lipoamide C8H15NOS2 + 2 Methyl 1 hydroxybutyl TPP <=> Thiamine diphosphate + S 2 Methylbutanoyl dihydrolipoamide E  (cytosol)
   Genes: Soil763|Soil763.peg.1097 or (Soil763|Soil763.peg.1759 and Soil763|Soil763.peg.1096)

427. MNXR142262_c
   Lipoamide C8H15NOS2 + 3 Methyl 1 hydroxybutyl TPP <=> S 3 Methylbutanoyl dihydrolipoamide E + Thiamine diphosphate  (cytosol)
   Genes: (Soil763|Soil763.peg.1096 and Soil763|Soil763.peg.1097) or Soil763|Soil763.peg.1759

428. MNXR142209_c
   Dihydrolipoamide C8H17NOS2 + Isovaleryl-CoA <=> CoA + S 3 Methylbutanoyl dihydrolipoamide E  (cytosol)
   Genes: Soil763|Soil763.peg.2667 or Soil763|Soil763.peg.1758 or Soil763|Soil763.peg.634 or Soil763|Soil763.peg.1098 or Soil763|Soil763.peg.2936

429. MNXR107132_c
   4-Methyl-2-oxopentanoate + Enzyme N6-(lipoyl)lysine <=> CO2 + S 3 Methylbutanoyl dihydrolipoamide E  (cytosol)
   Genes: Soil763|Soil763.peg.2934 or Soil763|Soil763.peg.1096 or Soil763|Soil763.peg.632 or Soil763|Soil763.peg.1760 or Soil763|Soil763.peg.193 or Soil763|Soil763.peg.1097 or Soil763|Soil763.peg.2935 or Soil763|Soil763.peg.633 or Soil763|Soil763.peg.1759 or Soil763|Soil763.peg.194

430. MNXR108654_c
   Isovaleryl-CoA + Enzyme N6-(dihydrolipoyl)lysine <=> CoA + S 3 Methylbutanoyl dihydrolipoamide E  (cytosol)
   Genes: Soil763|Soil763.peg.2667